One subsystem of 1249652.3 (emmamglass/PATHGENN), a genome-scale metabolic model of Ehrlichia chaffeensis str. Jax: 39 reactions and 7 genes.
The model file names no subsystems; reactions are grouped by the subsystem or pathway that their identifiers have in BiGG, VMH, KEGG or MetaCyc, so a group may be only a fragment of its pathway.
Identifiers like echl:ECHLIB_0101 are KEGG genes, often of other species, which seem to stand in for this genome's matching genes.

- (R)-3-Hydroxyoctanoyl-[acyl-carrier protein] ⇌ (2E)-Octenoyl-[acp] + H2O in the cytosol. Fatty-Acid Synthase (EC 2.3.1.85, 2.3.1.86, 4.2.1.58), encoded by echl:ECHLIB_0101.
- NAD + Octanoyl-ACP ⇌ NADH + H+ + (2E)-Octenoyl-[acp] in the cytosol. Trans Oct-2-Enoyl-[Acp] Reductase (EC 1.3.1.9, 2.3.1.86), encoded by ech:ECH_0974 or echa:ECHHL_0720.
- NADPH + H+ + (2E)-Octenoyl-[acp] ⇌ NADP + Octanoyl-ACP in the cytosol. Enoyl-[Acyl-Carrier-Protein] Reductase (Nadph) (N-C8:0) (EC 1.3.1.10, 1.3.1.39, 2.3.1.85), encoded by echa:ECHHL_0720.
- Octanoyl-ACP + Malonyl-acyl-carrierprotein- ⇌ CO2 + 3-oxodecanoyl-acp + ACP in the cytosol. 3-oxo-decanoyl-[acyl-carrier protein] synthase (EC 2.3.1.179, 2.3.1.180, 2.3.1.41), encoded by echj:ECHJAX_0269.
- NADP + (R)-3-Hydroxydecanoyl-[acyl-carrier protein] ⇌ 3-oxodecanoyl-acp + NADPH + H+ in the cytosol. (3R)-3-Hydroxydecanoyl-[acyl-carrier-protein]:NADP+ oxidoreductase (EC 1.1.1.100, 2.3.1.85, 2.3.1.86), encoded by ech:ECH_0669 or lpak:GDS87_09945.
- H+ + Malonyl-CoA + ACP ⇌ Malonyl-acyl-carrierprotein- + CoA in the cytosol. FabD (EC 2.3.1.39, 2.3.1.85, 2.3.1.86), encoded by ech:ECH_0227.
- Butyryl-ACP + Malonyl-acyl-carrierprotein- ⇌ CO2 + 3-Oxohexanoyl-[acp] + ACP in the cytosol. 3-oxo-hexanoyl-[acyl-carrier protein] synthase (EC 2.3.1.179, 2.3.1.180, 2.3.1.41), encoded by echj:ECHJAX_0269.
- NADP + D-3-Hydroxyhexanoyl-[acp] ⇌ 3-Oxohexanoyl-[acp] + NADPH in the cytosol. 3-Hydroxyhexanoyl-[Acyl-Carrier Protein] Reductase (EC 1.1.1.100, 2.3.1.85, 2.3.1.86), encoded by ech:ECH_0669 or lpak:GDS87_09945.
- Myristoyl-ACP + Malonyl-acyl-carrierprotein- ⇌ CO2 + 3-oxohexadecanoyl-acp + ACP in the cytosol. 3-oxoacyl-[acyl-carrier-protein] synthase (EC 2.3.1.179, 2.3.1.180, 2.3.1.41), encoded by echj:ECHJAX_0269.
- NADP + 2 H+ + R-3-hydroxypalmitoyl-acyl-carrierprotein- ⇌ 3-oxohexadecanoyl-acp + NADPH in the cytosol. (3R)-3-Hydroxypalmitoyl-[acyl-carrier-protein]:NADP+ oxidoreductase (EC 1.1.1.100, 2.3.1.85, 2.3.1.86), encoded by ech:ECH_0669 or lpak:GDS87_09945.
- Dodecanoyl-ACP + Malonyl-acyl-carrierprotein- ⇌ CO2 + 3-oxotetradecanoyl-acp + ACP in the cytosol. Beta-Ketoacyl-Acp Synthetase (EC 2.3.1.179, 2.3.1.180, 2.3.1.41), encoded by echj:ECHJAX_0269.
- NADP + HMA ⇌ 3-oxotetradecanoyl-acp + NADPH in the cytosol. 3-Oxo-Meristoyl-[Acyl-Carrier Protein] Reductase (EC 1.1.1.100, 2.3.1.85, 2.3.1.86), encoded by ech:ECH_0669 or lpak:GDS87_09945.
- H+ + Hexanoyl-ACP + Malonyl-acyl-carrierprotein- ⇌ CO2 + 3-oxooctanoyl-acp + ACP in the cytosol. 3-oxo-octanoyl-[acyl-carrier protein] synthase (EC 2.3.1.179, 2.3.1.180, 2.3.1.41), encoded by echj:ECHJAX_0269.
- NADP + (R)-3-Hydroxyoctanoyl-[acyl-carrier protein] ⇌ 3-oxooctanoyl-acp + NADPH + H+ in the cytosol. (3R)-3-Hydroxyoctanoyl-[acyl-carrier-protein]:NADP+ oxidoreductase (EC 1.1.1.100, 2.3.1.85, 2.3.1.86), encoded by ech:ECH_0669 or lpak:GDS87_09945.
- Acetyl-ACP + Malonyl-acyl-carrierprotein- ⇌ CO2 + Acetoacetyl-ACP + ACP in the cytosol. Acetoacetyl-[Acyl-Carrier Protein] Synthase (EC 2.3.1.179, 2.3.1.180, 2.3.1.41), encoded by echj:ECHJAX_0269.
- NADP + (R)-3-Hydroxybutanoyl-[acyl-carrier protein] ⇌ Acetoacetyl-ACP + NADPH in the cytosol. (3R)-3-Hydroxybutanoyl-[acyl-carrier protein]:NADP+ oxidoreductase (EC 1.1.1.100, 2.3.1.85, 2.3.1.86), encoded by ech:ECH_0669 or lpak:GDS87_09945.
- Decanoyl-ACP + Malonyl-acyl-carrierprotein- ⇌ CO2 + 3-oxododecanoyl-acp + ACP in the cytosol. 3-oxo-dodecanoyl-[acyl-carrier protein] synthase (EC 2.3.1.179, 2.3.1.180, 2.3.1.41), encoded by echj:ECHJAX_0269.
- NADP + D-3-Hydroxydodecanoyl-[acp] ⇌ 3-oxododecanoyl-acp + NADPH in the cytosol. 3-Oxo-Dodecanoyl-[Acyl-Carrier Protein] Reductase (EC 1.1.1.100, 2.3.1.85, 2.3.1.86), encoded by ech:ECH_0669 or lpak:GDS87_09945.
- H+ + hexadecanoyl-acp + Malonyl-acyl-carrierprotein- ⇌ 3-Oxostearoyl-[acp] + CO2 + ACP in the cytosol. 3-Oxoacyl-[Acyl-Carrier-Protein] Synthase Homolog (EC 2.3.1.-, 2.3.1.179, 2.3.1.41), encoded by echj:ECHJAX_0269.
- D-3-Hydroxyhexanoyl-[acp] ⇌ (2E)-Hexenoyl-[acp] + H2O in the cytosol. Fatty-Acid Synthase (EC 2.3.1.85, 2.3.1.86, 4.2.1.58), encoded by echl:ECHLIB_0101.
- Hexanoyl-ACP + NAD ⇌ NADH + H+ + (2E)-Hexenoyl-[acp] in the cytosol. Trans Hex-2-Enoyl-[Acp]-Reductase (EC 1.3.1.9, 2.3.1.86), encoded by ech:ECH_0974 or echa:ECHHL_0720.
- NADPH + H+ + (2E)-Hexenoyl-[acp] ⇌ NADP + Hexanoyl-ACP in the cytosol. Enoyl-[Acyl-Carrier-Protein] Reductase (Nadph) (N-C6:0) (EC 1.3.1.10, 1.3.1.39, 2.3.1.85), encoded by echa:ECHHL_0720.
- (R)-3-Hydroxydecanoyl-[acyl-carrier protein] ⇌ (2E)-Decenoyl-[acp] + H2O + H+ in the cytosol. Fatty-Acid Synthase (EC 2.3.1.85, 2.3.1.86, 4.2.1.58), encoded by echl:ECHLIB_0101.
- Decanoyl-ACP + NAD ⇌ NADH + 2 H+ + (2E)-Decenoyl-[acp] in the cytosol. 2enoyl-acp reductase (c10:0) (EC 1.3.1.9, 2.3.1.86), encoded by ech:ECH_0974 or echa:ECHHL_0720.
- NADPH + 2 H+ + (2E)-Decenoyl-[acp] ⇌ NADP + Decanoyl-ACP in the cytosol. Enoyl-[Acyl-Carrier-Protein] Reductase (Nadph) (N-C10:0) (EC 1.3.1.10, 2.3.1.85), encoded by echa:ECHHL_0720.
- (R)-3-Hydroxybutanoyl-[acyl-carrier protein] ⇌ But-2-enoyl-[acyl-carrier protein] + H2O in the cytosol. Crotonoyl-[Acyl-Carrier-Protein] Hydratase (EC 4.2.1.58), encoded by echl:ECHLIB_0101.
- Butyryl-ACP + NAD ⇌ NADH + 2 H+ + But-2-enoyl-[acyl-carrier protein] in the cytosol. 2enoyl-acp reductase (c4:0) (EC 1.3.1.9, 2.3.1.86), encoded by ech:ECH_0974 or echa:ECHHL_0720.
- NADPH + 2 H+ + But-2-enoyl-[acyl-carrier protein] ⇌ NADP + Butyryl-ACP in the cytosol. Enoyl-[Acyl-Carrier-Protein] Reductase (Nadph) (N-C4:0) (EC 1.3.1.10), encoded by echa:ECHHL_0720.
- D-3-Hydroxydodecanoyl-[acp] ⇌ (2E)-Dodecenoyl-[acp] + H2O in the cytosol. Fatty-Acid Synthase (EC 2.3.1.85, 2.3.1.86, 4.2.1.58), encoded by echl:ECHLIB_0101.
- Dodecanoyl-ACP + NAD ⇌ NADH + 2 H+ + (2E)-Dodecenoyl-[acp] in the cytosol. Trans Dodec-2-Enoyl-[Acp] Reductase (EC 1.3.1.9, 2.3.1.86), encoded by ech:ECH_0974 or echa:ECHHL_0720.
- NADPH + 2 H+ + (2E)-Dodecenoyl-[acp] ⇌ NADP + Dodecanoyl-ACP in the cytosol. Enoyl-[Acyl-Carrier-Protein] Reductase (Nadph) (N-C12:0) (EC 1.3.1.10, 1.3.1.39, 2.3.1.85), encoded by echa:ECHHL_0720.
- HMA ⇌ (2E)-Tetradecenoyl-[acp] + H2O in the cytosol. Fatty-Acid Synthase (EC 2.3.1.85, 2.3.1.86, 4.2.1.59), encoded by echl:ECHLIB_0101.
- Myristoyl-ACP + NAD ⇌ NADH + 2 H+ + (2E)-Tetradecenoyl-[acp] in the cytosol. C-acyltransferase(decarboxylating, oxoacyl- and enoyl-reducing) (EC 1.3.1.9, 2.3.1.86), encoded by ech:ECH_0974 or echa:ECHHL_0720.
- NADP + Myristoyl-ACP ⇌ NADPH + 2 H+ + (2E)-Tetradecenoyl-[acp] in the cytosol. C-acyltransferase(decarboxylating, oxoacyl- and enoyl-reducing and (EC 1.3.1.10, 2.3.1.85), encoded by echa:ECHHL_0720.
- R-3-hydroxypalmitoyl-acyl-carrierprotein- + 2 H+ ⇌ (2E)-Hexadecenoyl-[acp] + H2O in the cytosol. Fatty-Acid Synthase (EC 2.3.1.85, 2.3.1.86, 4.2.1.61), encoded by echl:ECHLIB_0101.
- hexadecanoyl-acp + NAD ⇌ NADH + H+ + (2E)-Hexadecenoyl-[acp] in the cytosol. 2enoyl-acp reductase (c16:0) (EC 1.3.1.9, 2.3.1.86), encoded by ech:ECH_0974 or echa:ECHHL_0720.
- NADPH + H+ + (2E)-Hexadecenoyl-[acp] ⇌ NADP + hexadecanoyl-acp in the cytosol. Hexadecanoyl-[Acyl-Carrier Protein:Malonyl-Coa (EC 1.3.1.10, 2.3.1.85), encoded by echa:ECHHL_0720.
- CoA + H+ + hexadecanoyl-acp → Palmitoyl-CoA + ACP in the cytosol. [Acyl-Carrier-Protein] Acetyltransferase, no gene assigned.
- ATP + CoA + Palmitate → PPi + AMP + H+ + Palmitoyl-CoA in the cytosol. Palmitate:CoA ligase (AMP-forming) (EC 6.2.1.3), no gene assigned.

Subsystem: Fatty acid biosynthesis